Ascorbate and aldarate metabolism in Leptospira interrogans serovar Icterohaemorrhagiae
Subsystem of 90062.4 (emmamglass/PATHGENN), a genome-scale metabolic model of Leptospira interrogans serovar Icterohaemorrhagiae. It holds 6 reactions and 6 genes.
The model file names no subsystems; reactions are grouped by the subsystem or pathway that their identifiers have in BiGG, VMH, KEGG or MetaCyc, so a group may be only a fragment of its pathway.
The model names genes by KEGG entries, such as lil:LA_1624. These are probably homologs, not this organism's own genes.

reaction | equation | compartment | EC | gene rule | PMID
rxn01990_c: 5-Dehydro-4-deoxy-D-glucarate tartronate-semialdehyde-lyase | 5-Dehydro-4-deoxy-D-glucarate <-> Tartronate semialdehyde + Pyruvate | cytosol | 4.1.2.20 | lil:LA_1624 | -
rxn02346_c: rxn02346 | Pyruvate + Tartronate semialdehyde <-> 2-Dehydro-3-deoxy-D-glucarate | cytosol | 4.1.2.20 | lil:LA_1624 | -
rxn07492_c: L-ascorbate 6-phosphate lactonase | L-Ascorbate 6-phosphate + H2O <-> 3-keto-L-gulonate-6-phosphate | cytosol | 3.1.1.- | saci:Sinac_5692 | -
rxn07490_c: L-Galactose:Nad+ 1-Oxidoreductase | L-Galactose + NAD <-> L-Galactono-1,4-lactone + NADH + H+ | cytosol | 1.1.1.122, 1.1.1.316 | con:TQ29_11650 | -
rxn32924_c: L-Gulono-1,4-lactone lactonohydrolase | L-Gulonolactone + H2O <-> Gulonate + H+ | cytosol | 3.1.1.17, 3.1.1.25 | psl:Psta_4204 | -
rxn02122_c: D-Glucuronolactone:NAD+ oxidoreductase | Glucurone + 2 H2O + NAD <-> D-Glucarate + NADH + 3 H+ | cytosol | 1.2.1.3 | lic:LIC_12761 or sld:T261_0279 | -